One subsystem of AGORA2 Streptococcus mutans TCI 138, a genome-scale metabolic model of Streptococcus mutans TCI 138, version 2.01: 4 reactions and 6 genes.

1. glucosyltransferase III (LPS core synthesis), EC 2.4.1.-
   glucosyl-galactosyl-glucosyl-inner core oligosaccharide lipid A + UDPglucose => glucosyl-glucosyl-galactosyl-glucosyl-inner core oligosaccharide lipid A + H+ + UDP  (cytosol)
   Genes: K77_RS0104425

2. Glucosyltransferase IV, reversible, EC 2.4.1.-
   phosphate + Sucrose <=> D-Fructose + D-Glucose 1-phosphate  (cytosol)
   Genes: K77_RS0103760 or WP_002285919.1

3. 3-deoxy-manno-octulosonate cytidylyltransferase, EC 2.7.7.38
   CTP + 3-Deoxy-D-manno-2-octulosonate => CMP-3-deoxy-D-manno-octulosonate + Diphosphate  (cytosol)
   Genes: I6L88_RS00795 or K77_RS0107540

4. dTDP-4-dehydrorhamnose reductase, reversible, EC 1.1.1.133
   dTDP-4-dehydro-6-deoxy-L-mannose(2-) + H+ + NADPH <=> dTDP-L-rhamnose + NADP+  (cytosol)
   Genes: K77_RS0103485 or K77_RS0103485

Genes: K77_RS0104425, K77_RS0103760, WP_002285919.1, I6L88_RS00795, K77_RS0107540, K77_RS0103485

Subsystem: Lipopolysaccharide biosynthesis